KBase model GCF_000152825.2: Transport
Organism: Parvularcula bermudensis HTCC2503
43 reactions and 35 genes.
The model file names no subsystems; reactions are grouped by the subsystem or pathway that their identifiers have in BiGG, VMH, KEGG or MetaCyc, so a group may be only a fragment of its pathway.

1. Lead (Pb+2) ABC transporter (rxn10344_c0)
   H2O [cytosol] + ATP [cytosol] + Pb [cytosol] → ADP [cytosol] + Phosphate [cytosol] + H+ [cytosol] + Pb [extracellular space]
   Genes: PB2503_RS13225 and PB2503_RS11740 and PB2503_RS13265 and PB2503_RS11785

2. arsenobetaine transport in via proton symport (rxn05505_c0)
   H+ [extracellular space] + ARSENOBETAINE [extracellular space] ⇌ H+ [cytosol] + ARSENOBETAINE [cytosol]
   Genes: PB2503_RS01690

3. oligopeptide-transporting ATPase (rxn05542_c0), EC 3.6.3.23, 3.A.1.5.-
   H2O [cytosol] + ATP [cytosol] + L-alanylglycine [extracellular space] → ADP [cytosol] + Phosphate [cytosol] + H+ [cytosol] + L-alanylglycine [cytosol]
   Genes: PB2503_RS06815 or PB2503_RS06805

4. Dipeptide transport via ABC system (ala-thr) (rxn05545_c0), EC 3.A.1.5.-
   H2O [cytosol] + ATP [cytosol] + ala-L-Thr-L [extracellular space] → ADP [cytosol] + Phosphate [cytosol] + H+ [cytosol] + ala-L-Thr-L [cytosol]
   Genes: PB2503_RS06815 or PB2503_RS06805

5. Dipeptide transport via ABC system (ala-glu) (rxn05541_c0), EC 3.A.1.5.-
   H2O [cytosol] + ATP [cytosol] + ala-L-glu-L [extracellular space] → ADP [cytosol] + Phosphate [cytosol] + H+ [cytosol] + ala-L-glu-L [cytosol]
   Genes: PB2503_RS06815 or PB2503_RS06805

6. oligopeptide-transporting ATPase (rxn05539_c0), EC 3.6.3.23, 3.A.1.5.-
   H2O [cytosol] + ATP [cytosol] + Cys-Gly [extracellular space] → ADP [cytosol] + Phosphate [cytosol] + H+ [cytosol] + Cys-Gly [cytosol]
   Genes: PB2503_RS06815 or PB2503_RS06805

7. Ammonia transport via diffusion (rxn05466_c0)
   NH3 [extracellular space] ⇌ NH3 [cytosol]
   Genes: PB2503_RS12560

8. oligopeptide-transporting ATPase (rxn05535_c0), EC 3.6.3.23, 3.A.1.5.-
   H2O [cytosol] + ATP [cytosol] + Gly-Met [extracellular space] → ADP [cytosol] + Phosphate [cytosol] + H+ [cytosol] + Gly-Met [cytosol]
   Genes: PB2503_RS06815 or PB2503_RS06805

9. cytochrome oxidase bo3 (ubiquinol-8: 2.5 protons) (rxn10113_c0)
   0.5 O2 [cytosol] + 2.5 H+ [cytosol] + Ubiquinol-8 [cytosol] → H2O [cytosol] + 2.5 H+ [extracellular space] + Ubiquinone-8 [cytosol]
   Genes: (PB2503_RS12875 and PB2503_RS12895 and PB2503_RS12880 and PB2503_RS12890) or PB2503_RS04350 or (PB2503_RS10070 and PB2503_RS10065) or (PB2503_RS12905 and PB2503_RS12910)

10. oligopeptide-transporting ATPase (rxn05533_c0), EC 3.6.3.23, 3.A.1.5.-
   H2O [cytosol] + ATP [cytosol] + ala-L-asp-L [extracellular space] → ADP [cytosol] + Phosphate [cytosol] + H+ [cytosol] + ala-L-asp-L [cytosol]
   Genes: PB2503_RS06815 or PB2503_RS06805

11. Gly-Phe ABC transporters (rxn12850_c0), EC 3.A.1.5.-
   H2O [cytosol] + ATP [cytosol] + Gly-Phe [extracellular space] → ADP [cytosol] + Phosphate [cytosol] + H+ [cytosol] + Gly-Phe [cytosol]
   Genes: PB2503_RS06815 or PB2503_RS06805

12. Gly-Cys ABC transporters (rxn12848_c0), EC 3.A.1.5.-
   H2O [cytosol] + ATP [cytosol] + Gly-Cys [extracellular space] → ADP [cytosol] + Phosphate [cytosol] + H+ [cytosol] + Gly-Cys [cytosol]
   Genes: PB2503_RS06815 or PB2503_RS06805

13. oligopeptide-transporting ATPase (rxn05547_c0), EC 3.6.3.23, 3.A.1.5.-
   H2O [cytosol] + ATP [cytosol] + Gly-Gln [extracellular space] → ADP [cytosol] + Phosphate [cytosol] + H+ [cytosol] + Gly-Gln [cytosol]
   Genes: PB2503_RS06815 or PB2503_RS06805

14. iron (III) dicitrate transport via ABC system (rxn05557_c0)
   H2O [cytosol] + ATP [cytosol] + 2 Citrate [extracellular space] + fe3 [extracellular space] → ADP [cytosol] + Phosphate [cytosol] + H+ [cytosol] + 2 Citrate [cytosol] + fe3 [cytosol]
   Genes: PB2503_RS10830

15. ATP phosphohydrolase (vitamin B12-importing) (rxn05515_c0), EC 3.6.3.33
   H2O [cytosol] + ATP [cytosol] + Vitamin B12r [extracellular space] → ADP [cytosol] + Phosphate [cytosol] + H+ [cytosol] + Vitamin B12r [cytosol]
   Genes: PB2503_RS10835

16. ZN2t4 (rxn05315_c0)
   Zn2+ [cytosol] + H+ [extracellular space] + K+ [extracellular space] ⇌ Zn2+ [extracellular space] + H+ [cytosol] + K+ [cytosol]
   Genes: PB2503_RS11875 and PB2503_RS13500 and PB2503_RS13335 and PB2503_RS13450 and PB2503_RS08125

17. Gly-Try ABC transporters (rxn12851_c0), EC 3.A.1.5.-
   H2O [cytosol] + ATP [cytosol] + Gly-Tyr [extracellular space] → ADP [cytosol] + Phosphate [cytosol] + H+ [cytosol] + Gly-Tyr [cytosol]
   Genes: PB2503_RS06815 or PB2503_RS06805

18. Proton sodium antiport (rxn05209_c0)
   H+ [cytosol] + Na+ [extracellular space] ⇌ H+ [extracellular space] + Na+ [cytosol]
   Genes: PB2503_RS13490 or PB2503_RS06700 or PB2503_RS06700

19. Glycine betaine transport via proton symport, reversible (rxn05579_c0), EC 2.A.1.6.-
   H+ [extracellular space] + BET [extracellular space] ⇌ H+ [cytosol] + BET [cytosol]
   Genes: PB2503_RS01690

20. cobalt transport in/out via permease (no H+) (rxn10474_c0)
   Co2+ [cytosol] ⇌ Co2+ [extracellular space]
   Genes: PB2503_RS12320

21. oligopeptide-transporting ATPase (rxn05544_c0), EC 3.6.3.23, 3.A.1.5.-
   H2O [cytosol] + ATP [cytosol] + Ala-Leu [extracellular space] → ADP [cytosol] + Phosphate [cytosol] + H+ [cytosol] + Ala-Leu [cytosol]
   Genes: PB2503_RS06815 or PB2503_RS06805

22. cadminum transport out via antiport (rxn05517_c0)
   H+ [extracellular space] + K+ [extracellular space] + Cd2+ [cytosol] ⇌ H+ [cytosol] + K+ [cytosol] + Cd2+ [extracellular space]
   Genes: PB2503_RS11875 and PB2503_RS13500 and PB2503_RS13335 and PB2503_RS13450 and PB2503_RS08125

23. oligopeptide-transporting ATPase (rxn05537_c0), EC 3.6.3.23
   H2O [cytosol] + ATP [cytosol] + gly-asp-L [extracellular space] → ADP [cytosol] + Phosphate [cytosol] + H+ [cytosol] + gly-asp-L [cytosol]
   Genes: PB2503_RS06815 or PB2503_RS06805

24. nitrate transport in via proton symport (rxn05627_c0)
   H+ [extracellular space] + Nitrate [extracellular space] ⇌ H+ [cytosol] + Nitrate [cytosol]
   Genes: PB2503_RS13065

25. Hypoxanthine ion-coupled transport (rxn05201_c0)
   H+ [extracellular space] + HYXN [extracellular space] ⇌ H+ [cytosol] + HYXN [cytosol]
   Genes: PB2503_RS10995

26. Dipeptide transport via ABC system (gly-pro-L) (rxn05538_c0), EC 3.A.1.5.-
   H2O [cytosol] + ATP [cytosol] + gly-pro-L [extracellular space] → ADP [cytosol] + Phosphate [cytosol] + H+ [cytosol] + gly-pro-L [cytosol]
   Genes: PB2503_RS06815 or PB2503_RS06805

27. sulfate transport in via proton symport (rxn05651_c0), EC 2.A.53.-.-
   Sulfate [extracellular space] + H+ [extracellular space] ⇌ Sulfate [cytosol] + H+ [cytosol]
   Genes: PB2503_RS05690 and PB2503_RS00975

28. cytochrome-c oxidase (H+/e- = 2) (rxn10043_c0), EC 1.9.3.1
   0.5 O2 [cytosol] + 6 H+ [cytosol] + 2 Cytochrome c2+ [cytosol] ⇌ H2O [cytosol] + 4 H+ [extracellular space] + 2 Cytochrome c3+ [cytosol]
   Genes: PB2503_RS13720 and PB2503_RS01705 and PB2503_RS02705

29. Gly-Leu ABC transporters (rxn12849_c0), EC 3.A.1.5.-
   H2O [cytosol] + ATP [cytosol] + Gly-Leu [extracellular space] → ADP [cytosol] + Phosphate [cytosol] + H+ [cytosol] + Gly-Leu [cytosol]
   Genes: PB2503_RS06815 or PB2503_RS06805

30. O2 transport via diffusion (rxn05468_c0)
   O2 [extracellular space] ⇌ O2 [cytosol]

31. Vitamin ABC transport (rxn05187_c0)
   H2O [cytosol] + ATP [cytosol] + Vitamin B12 [extracellular space] → ADP [cytosol] + Phosphate [cytosol] + H+ [cytosol] + Vitamin B12 [cytosol]
   Genes: PB2503_RS10835

32. choline transport via proton symport (rxn09692_c0)
   H+ [extracellular space] + Choline [extracellular space] ⇌ H+ [cytosol] + Choline [cytosol]
   Genes: PB2503_RS07090

33. Dipeptide transport via ABC system (gly-glu) (rxn05534_c0)
   H2O [cytosol] + ATP [cytosol] + gly-glu-L [extracellular space] → ADP [cytosol] + Phosphate [cytosol] + H+ [cytosol] + gly-glu-L [cytosol]
   Genes: PB2503_RS06815 or PB2503_RS06805

34. oligopeptide-transporting ATPase (rxn05540_c0), EC 3.6.3.23, 3.A.1.5.-
   H2O [cytosol] + ATP [cytosol] + Ala-Gln [extracellular space] → ADP [cytosol] + Phosphate [cytosol] + H+ [cytosol] + Ala-Gln [cytosol]
   Genes: PB2503_RS06815 or PB2503_RS06805

35. Dipeptide transport via ABC system (met-ala) (rxn05536_c0), EC 3.A.1.5.-
   H2O [cytosol] + ATP [cytosol] + met-L-ala-L [extracellular space] → ADP [cytosol] + Phosphate [cytosol] + H+ [cytosol] + met-L-ala-L [cytosol]
   Genes: PB2503_RS06815 or PB2503_RS06805

36. Dipeptide transport via ABC system (gly-asn) (rxn05546_c0), EC 3.A.1.5.-
   H2O [cytosol] + ATP [cytosol] + gly-asn-L [extracellular space] → ADP [cytosol] + Phosphate [cytosol] + H+ [cytosol] + gly-asn-L [cytosol]
   Genes: PB2503_RS06815 or PB2503_RS06805

37. oligopeptide-transporting ATPase (rxn05543_c0), EC 3.6.3.23, 3.A.1.5.-
   H2O [cytosol] + ATP [cytosol] + Ala-His [extracellular space] → ADP [cytosol] + Phosphate [cytosol] + H+ [cytosol] + Ala-His [cytosol]
   Genes: PB2503_RS06815 or PB2503_RS06805

38. CO2 transporter via diffusion (rxn05467_c0)
   CO2 [extracellular space] ⇌ CO2 [cytosol]

39. chlorideion transport out via diffusion (rxn10473_c0)
   Cl- [extracellular space] → Cl- [cytosol]

40. Copper transport via ABC system (rxn10481_c0)
   H2O [cytosol] + ATP [cytosol] + Cu2+ [extracellular space] → ADP [cytosol] + Phosphate [cytosol] + Cu2+ [cytosol] + H+ [cytosol]
   Genes: PB2503_RS13225 and PB2503_RS11740 and PB2503_RS13265 and PB2503_RS11785

41. Copper-transporting ATPase (rxn05528_c0), EC 3.6.3.-, 3.6.3.4, 3.A.3.-.-
   H2O [cytosol] + ATP [cytosol] + Cu2+ [cytosol] → ADP [cytosol] + Phosphate [cytosol] + Cu2+ [extracellular space] + H+ [cytosol]
   Genes: PB2503_RS13225 and PB2503_RS11740 and PB2503_RS13265 and PB2503_RS11785

42. Mg2+-importing ATPase (rxn10571_c0), EC 3.6.3.2, 7.2.2.m
   H2O [cytosol] + ATP [cytosol] + Mg [extracellular space] → ADP [cytosol] + Phosphate [cytosol] + H+ [cytosol] + Mg [cytosol]

43. magnesium transport in/out via permease (no H+) (rxn05616_c0), EC 1.A.35.-.-
   Mg [cytosol] ⇌ Mg [extracellular space]
   Genes: PB2503_RS12320